Riboflavin metabolism in Prevotella bivia DSM 20514
Subsystem of 868129.3 (emmamglass/ProbioticsAndWomensHealth), a genome-scale metabolic model of Prevotella bivia DSM 20514. It holds 10 reactions and 11 genes.
The model file names no subsystems; reactions are grouped by the subsystem or pathway that their identifiers have in BiGG, VMH, KEGG or MetaCyc, so a group may be only a fragment of its pathway.
Identifiers like pit:PIN17_A0657 are KEGG genes, often of other species, which seem to stand in for this genome's matching genes.

1. 5-Amino-6-(5-Phosphoribitylamino)Uracil:Nadp+ 1'-Oxidoreductase (rxn33143_c), EC 1.1.1.193
   5-Amino-6--5-phosphoribitylaminouracil + NADP ⇌ NADPH + H+ + 5-Amino-6--5-phosphoribosylaminouracil  (cytosol)
   Genes: pit:PIN17_A0657

2. 3,4-Dihydroxy-2-butanone 4-phosphate synthase (rxn32814_c), EC 4.1.99.12
   D-Ribulose5-phosphate → 3-4-dihydroxy-2-butanone4-phosphate + Formate + H+  (cytosol)
   Genes: pmz:HMPREF0659_A5402 or dvu:DVU1775

3. 5-amino-6-(D-ribitylamino)uracil butanedionetransferase (rxn32021_c), EC 2.5.1.78
   4--1-D-Ribitylamino-5-aminouracil + 3-4-dihydroxy-2-butanone4-phosphate → 2 H2O + Phosphate + H+ + 6-7-Dimethyl-8--1-D-ribityllumazine  (cytosol)
   Genes: pdn:HMPREF9137_0133

4. 6,7-Dimethyl-8-(1-D-ribityl)lumazine:6,7-dimethyl-8-(1-D-ribityl) (rxn32591_c), EC 2.5.1.9
   2 6-7-Dimethyl-8--1-D-ribityllumazine + H+ → 4--1-D-Ribitylamino-5-aminouracil + Riboflavin  (cytosol)
   Genes: pfus:ADJ77_08385

5. ATP:riboflavin 5'-phosphotransferase (rxn32424_c), EC 2.7.1.26
   ATP + Riboflavin ⇌ ADP + FMN  (cytosol)
   Genes: sbr:SY1_23010 or pmz:HMPREF0659_A7207

6. Fmn Hydrolase (rxn38689_c), EC 3.1.3.-, 3.1.3.102, 3.1.3.2
   H2O + FMN → Riboflavin + Phosphate + H+  (cytosol)
   Genes: gps:C427_4072 or rhg:EXZ61_07440

7. ATP:FMN adenylyltransferase (rxn33129_c), EC 2.7.7.2
   ATP + FMN → PPi + FAD  (cytosol)
   Genes: sbr:SY1_23010 or pmz:HMPREF0659_A7207

8. GTP 7,8-8,9-dihydrolase (diphosphate-forming) (rxn32287_c), EC 3.5.4.25
   3 H2O + GTP → PPi + Formate + 3 H+ + 2,5-Diamino-6-(5'-phosphoribosylamino)-4-pyrimidineone  (cytosol)
   Genes: pmz:HMPREF0659_A5402

9. 2,5-Diamino-6-hydroxy-4-(5-phosphoribosylamino)-pyrimidine 2-aminohydrolase (rxn32932_c), EC 3.5.4.26
   2,5-Diamino-6-(5'-phosphoribosylamino)-4-pyrimidineone + H2O + H+ → 5-Amino-6--5-phosphoribosylaminouracil + NH3  (cytosol)
   Genes: pit:PIN17_A0657

10. 5-amino-6-(5-phosphoribitylamino)uracil phosphatase (rxn31834_c), EC 3.1.3.-, 3.1.3.104
   H2O + 5-Amino-6--5-phosphoribitylaminouracil → Phosphate + 4--1-D-Ribitylamino-5-aminouracil  (cytosol)
   Genes: hmn:HM131_02740 or rhg:EXZ61_07440 or paea:R70723_27310